One subsystem of SRR9222448.asm1 (Gibbons-Lab/2021_microbiome_course_data), a genome-scale metabolic model of an organism or community that the file does not name: 8 reactions and 1 gene.
The model file names no subsystems; reactions are grouped by the subsystem or pathway that their identifiers have in BiGG, VMH, KEGG or MetaCyc, so a group may be only a fragment of its pathway.

reaction | equation | compartment | EC | gene rule | PMID
NADH hydratase | H2O + NADH => (R)-NADHX | cytosol | - | k141_224_8 (can also be spontaneous) | -
NADHX epimerase | Adenosine 5'-(3-{5-[(2S)-5-carbamoyl-2-hydroxy-3,4-dihydropyridin-1-yl]-5-deoxy-?-D-ribofuranosyl} dihydrogen diphosphate) <=> (R)-NADHX | cytosol | - | - | -
NADH hydratase | H2O + NADH => Adenosine 5'-(3-{5-[(2S)-5-carbamoyl-2-hydroxy-3,4-dihydropyridin-1-yl]-5-deoxy-?-D-ribofuranosyl} dihydrogen diphosphate) | cytosol | - | k141_224_8 (can also be spontaneous) | -
NADHX dehydratase | ADP + Adenosine 5'-(3-{5-[(2S)-5-carbamoyl-2-hydroxy-3,4-dihydropyridin-1-yl]-5-deoxy-?-D-ribofuranosyl} dihydrogen diphosphate) => AMP + H+ + NADH + Phosphate | cytosol | - | - | -
NADPH hydratase | H2O + NADPH => (R)-NADPHX | cytosol | - | k141_224_8 (can also be spontaneous) | -
NADPHX epimerase | (R)-NADPHX <=> (S)-NADPHX | cytosol | - | - | -
NADPHX dehydratase | ADP + (S)-NADPHX => AMP + H+ + NADPH + Phosphate | cytosol | - | - | -
NADPH hydratase | H2O + NADPH => (S)-NADPHX | cytosol | - | k141_224_8 (can also be spontaneous) | -

Subsystem: Metabolite Repair